Alanine and aspartate metabolism in Streptococcus agalactiae STIR CD 24
Subsystem of AGORA2 Streptococcus agalactiae STIR CD 24, a genome-scale metabolic model of Streptococcus agalactiae STIR CD 24, version 2.01. It holds 8 reactions and 8 genes.

1. Alanine Racemase (ALAR), EC 5.1.1.1
   L-alanine <=> D-alanine  (cytosol)
   Genes: 1154852.3.512.peg
   Rhea 20252; KEGG R00401; MetaNetX MNXR95693

2. D-alanine--D-alanine ligase (EC 6.3.2.4) (ALAALA)
   2 D-alanine + ATP => ADP + D-Alanyl-D-alanine + H+ + phosphate  (cytosol)
   MetaNetX MNXR614

3. N-Acetyl-L-Aspartate Amidohydrolase (NACASPAH), EC 3.5.1.15
   N-acetyl-L-aspartate(2-) + H2O => Acetate + L-aspartate  (cytosol)
   Genes: SAG0128_RS117750
   MetaNetX MNXR101806

4. argininosuccinate synthase, reversible (ARGSSr), EC 6.3.4.5
   L-aspartate + ATP + L-citrulline <=> AMP + N(omega)-(L-Arginino)succinate + H+ + Diphosphate  (cytosol)
   Genes: 1154852.3.250_23.peg
   MetaNetX MNXR783

5. Argininosuccinate Lyase (ARGSL), EC 4.3.2.1
   N(omega)-(L-Arginino)succinate <=> L-arginine + Fumarate  (cytosol)
   Genes: 1154852.3.1778_25.peg or 1154852.3.251_26.peg
   Rhea 24023; KEGG R01086; MetaNetX MNXR95948

6. asparagine synthetase (ASNS2), EC 6.3.1.1
   L-aspartate + ATP + Ammonium => AMP + L-asparagine + H+ + Diphosphate  (cytosol)
   Genes: 1154852.3.174.peg
   MetaNetX MNXR81756

7. L-Asparagine Amidohydrolase / Cyanoamino Acid Metabolism / Nitrogen Metabolism Ec:3.5.1.1 Ec:3.5.1.38 (r0127)
   L-asparagine + H2O => L-aspartate + Ammonium  (cytosol)
   Genes: 1154852.3.517_15.peg
   MetaNetX MNXR81754

8. Aspartate Transaminase (ASPTA), EC 2.6.1.1
   2-Oxoglutarate + L-aspartate <=> L-glutamate + Oxaloacetate  (cytosol)
   Genes: 1154852.3.270.peg
   Rhea 21827; KEGG R00355; MetaNetX MNXR96079